Lactobacillus reuteri strain 482_54 (Tjmoutinho/Lactobacillus): genome-scale metabolic model of Limosilactobacillus reuteri
File 1598.177.xml in the GitHub repository Tjmoutinho/Lactobacillus.

The model has 1003 reactions, 1077 metabolites and 476 genes. Metabolites by compartment: cytosol 994, extracellular 83.
The model file names no subsystems; reactions are grouped by the subsystem or pathway that their identifiers have in BiGG, VMH, KEGG or MetaCyc, so a group may be only a fragment of its pathway.

Subsystems (reactions, genes):
- Reactions with no subsystem: 265, 194
- Transport: 90, 58
- Exchange and demand reactions: 84, 0
- Purine metabolism: 58, 47
- Pyrimidine metabolism: 48, 37
- Glycolysis / Gluconeogenesis: 19, 29
- Arginine and proline metabolism: 18, 14
- Galactose metabolism: 15, 11
- Porphyrin and chlorophyll metabolism: 15, 3
- Pentose phosphate pathway: 15, 20
- Glycine, serine and threonine metabolism: 14, 17
- Fatty acid elongation: 13, 2
- Amino sugar and nucleotide sugar metabolism: 12, 13
- Pantothenate and CoA biosynthesis: 11, 7
- Cysteine and methionine metabolism: 11, 14
- Nicotinate and nicotinamide metabolism: 11, 8
- Folate biosynthesis: 10, 6
- Alanine, aspartate and glutamate metabolism: 10, 11
- Pentose and glucuronate interconversions: 10, 14
- Fatty acid biosynthesis: 10, 1
- Ubiquinone and other terpenoid-quinone biosynthesis: 10, 5
- Glycerophospholipid metabolism: 9, 6
- One carbon pool by folate: 9, 6
- Terpenoid backbone biosynthesis: 9, 8
- Propanoate metabolism: 8, 11
- Riboflavin metabolism: 8, 5
- Thiamine metabolism: 8, 8
- Pyruvate metabolism: 8, 15
- Peptidoglycan biosynthesis: 7, 4
- Lysine biosynthesis: 7, 4
- Fructose and mannose metabolism: 7, 7
- Naphthalene degradation: 7, 5
- Starch and sucrose metabolism: 6, 5
- Primary bile acid biosynthesis: 6, 3
- Vitamin B6 metabolism: 6, 4
- Anthocyanin biosynthesis: 6, 1
- Valine, leucine and isoleucine degradation: 6, 2
- Streptomycin biosynthesis: 5, 6
- Glutathione metabolism: 4, 5
- Glycerolipid metabolism: 4, 7
- Atrazine degradation: 4, 3
- Geraniol degradation: 4, 2
- Retinol metabolism: 4, 5
- Histidine metabolism: 4, 4
- Phenylalanine metabolism: 3, 3
- alpha-Linolenic acid metabolism: 3, 1
- Fatty Acid Degradation: 3, 6
- Butanoate metabolism: 3, 2
- superpathway of chorismate metabolism: 3, 1
- Drug metabolism - cytochrome P450: 3, 4
- Tryptophan metabolism: 3, 2
- D-Glutamine and D-glutamate metabolism: 3, 3
- Sphingolipid metabolism: 2, 1
- Benzoate degradation: 2, 3
- Limonene and pinene degradation: 2, 1
- Methane metabolism: 2, 3
- Citrate cycle (TCA cycle): 2, 5
- Ascorbate and aldarate metabolism: 2, 2
- Taurine and hypotaurine metabolism: 2, 2
- Inositol phosphate metabolism: 2, 1
- Steroid biosynthesis: 2, 1
- Carbon fixation in photosynthetic organisms: 2, 2
- Ether lipid metabolism: 2, 1
- Polycyclic aromatic hydrocarbon degradation: 2, 1
- Lysine degradation: 2, 2
- Chloroalkane and chloroalkene degradation: 2, 4
- beta-Alanine metabolism: 2, 2
- Glyoxylate and dicarboxylate metabolism: 2, 3
- D-Alanine metabolism: 2, 2
- Carotenoid biosynthesis: 2, 2
- Glycosphingolipid biosynthesis - ganglio series: 2, 2
- Zeatin biosynthesis: 2, 1
- Drug metabolism - other enzymes: 2, 2
- Biosynthesis of siderophore group nonribosomal peptides: 1, 1
- S-adenosyl-L-methionine cycle I: 1, 1
- (aminomethyl)phosphonate degradation: 1, 1
- Phosphonate and phosphinate metabolism: 1, 1
- pyruvate fermentation to opines: 1, 1
- L-proline biosynthesis II (from arginine): 1, 1
- fructan biosynthesis: 1, 1
- glycerol degradation I: 1, 1
- citrate lyase activation: 1, 1
- Clavulanic acid biosynthesis: 1, 2
- Aminobenzoate degradation: 1, 1
- acetyl-CoA fermentation to butanoate II: 1, 1
- Synthesis and degradation of ketone bodies: 1, 1
- 1,3-propanediol biosynthesis (engineered): 1, 1
- Lipoic acid metabolism: 1, 1
- succinoglycan biosynthesis: 1, 2
- Flavone and flavonol biosynthesis: 1, 1
- rubber biosynthesis: 1, 1
- Nitrogen metabolism: 1, 1
- sophoraflavanone G biosynthesis: 1, 1
- heterolactic fermentation: 1, 1
- ATP biosynthesis: 1, 4
- Lipopolysaccharide biosynthesis: 1, 1
- superpathway of methylglyoxal degradation: 1, 4
- aerobic respiration I (cytochrome c): 1, 1
- dibenzothiophene desulfurization: 1, 1
- lactose degradation II: 1, 1
- Toluene degradation: 1, 1
- Cyanoamino acid metabolism: 1, 1
- Metabolism of xenobiotics by cytochrome P450: 1, 4
- L-methionine salvage from L-homocysteine: 1, 1
- L-lysine biosynthesis V: 1, 1
- Styrene degradation: 1, 1
- C5-Branched dibasic acid metabolism: 1, 1
- Tyrosine metabolism: 1, 4
- sedoheptulose bisphosphate bypass: 1, 2
- pentose phosphate pathway (oxidative branch) I: 1, 1
- 2'-deoxymugineic acid phytosiderophore biosynthesis: 1, 1
- superpathway of pentose and pentitol degradation: 1, 1
- poly(ribitol phosphate) wall teichoic acid biosynthesis I (B. subtilis): 1, 0
- enterobacterial common antigen biosynthesis: 1, 0
- L-isoleucine degradation I: 1, 0

Biomass reaction GramPositiveBiomass auto biomass: 41.2914 ATP + 0.00793966 NAD + 0.00793966 NADP + 0.00793966 CoA + 0.00793966 FAD + 0.00793966 Pyridoxal phosphate + 0.00793966 S-Adenosyl-L-methionine + 0.261005 L-Glutamate + 0.00793966 Heme + 0.00793966 Mn2+ + 0.409331 Glycine + 0.00793966 Zn2+ + 0.267561 L-Alanine + 0.0424026 GTP + 0.323695 L-Lysine + 0.148326 L-Aspartate + 0.00793966 GSH + 0.00793966 Sulfate + 0.193398 L-Arginine + 0.0261242 CTP + 0.261005 L-Glutamine + 0.216753 L-Serine + 0.00793966 TPP + 0.00793966 Cu2+ + 0.113498 L-Methionine + 0.0282247 UTP + 0.00793966 Ca2+ + 0.0544956 L-Tryptophan + 0.176189 L-Phenylalanine + 41.257 H+ + 0.11104 L-Tyrosine + 0.056954 L-Cysteine + 0.00793966 Tetrahydrofolate + 0.00793966 Cl- + 0.34746 L-Leucine + 0.0166205 dATP + 0.00793966 Putrescine + 0.0819482 L-Histidine + 0.161028 L-Proline + 0.148326 L-Asparagine + 0.00793966 Co2+ + 0.307716 L-Valine + 0.186842 L-Threonine + 0.00793966 Calomide + 0.00793966 10-Formyltetrahydrofolate + 0.00793966 K+ + 0.00793966 Riboflavin + 0.0102561 dGTP + 0.00793966 Mg + 0.00793966 Spermidine + 0.270429 L-Isoleucine + 0.00793966 5-Methyltetrahydrofolate + 0.0102561 dCTP + 0.0166205 TTP + 0.00793966 Siroheme + 0.00180606 Bactoprenyl diphosphate + 0.00793966 Fe2+ + 0.00793966 fe3 + 0.00180606 tcam + 0.00793966 ACP + 0.00793966 2-Demethylmenaquinone 8 + 0.00793966 Menaquinone 8 + 0.00858713 phosphatidylethanolamine dioctadecanoyl + 0.00858713 Phosphatidylglycerol dioctadecanoyl + 0.00793966 Ubiquinone-8 + 0.00180606 Peptidoglycan polymer (n subunits) + 0.00180606 glycerol teichoic acid (n=45), linked, unsubstituted + 0.00180606 glycerol teichoic acid (n=45), linked, D-ala substituted + 0.00180606 glycerol teichoic acid (n=45), linked, glucose substituted + 0.00858713 Diisoheptadecanoylphosphatidylethanolamine + 0.00858713 Dianteisoheptadecanoylphosphatidylethanolamine + 0.00858713 Diisoheptadecanoylphosphatidylglycerol + 0.00858713 Dianteisoheptadecanoylphosphatidylglycerol + 0.00180606 Stearoyllipoteichoic acid (n=24), linked, unsubstituted + 0.00180606 Isoheptadecanoyllipoteichoic acid (n=24), linked, unsubstituted + 0.00180606 Anteisoheptadecanoyllipoteichoic acid (n=24), linked, unsubstituted + 0.00180606 Stearoyllipoteichoic acid (n=24), linked, glucose substituted + 0.00180606 Isoheptadecanoyllipoteichoic acid (n=24), linked, glucose substituted + 0.00180606 Anteisoheptadecanoyllipoteichoic acid (n=24), linked, glucose substituted + 0.00180606 Stearoyllipoteichoic acid (n=24), linked, N-acetyl-D-glucosamine + 0.00180606 Isoheptadecanoyllipoteichoic acid (n=24), linked, N-acetyl-D-glucosamine + 0.00180606 Anteisoheptadecanoyllipoteichoic acid (n=24), linked, N-acetyl-D-glucosamine + 0.00180606 Stearoyllipoteichoic acid (n=24), linked, D-alanine substituted + 0.00180606 Isoheptadecanoyllipoteichoic acid (n=24), linked, D-alanine substituted + 0.00180606 Anteisoheptadecanoyllipoteichoic acid (n=24), linked, D-alanine substituted + 0.00858713 Stearoylcardiolipin (B. subtilis) + 0.00858713 Isoheptadecanoylcardiolipin (B. subtilis) + 0.00858713 Anteisoheptadecanoylcardiolipin (B. subtilis) + Protein biosynthesis + DNA replication + RNA transcription => 45.354 H2O + 41.257 ADP + 41.2491 Phosphate + 0.1849 PPi + 0.00793966 Dimethylbenzimidazole + 0.00793966 Cobinamide + Biomass + 0.00793966 apo-ACP + 0.00722423 Peptidoglycan polymer (n-1 subunits)